Arginine and proline metabolism - Erwinia pyrifoliae Ep1/96
KEGG pathway epy00330
Organism: Erwinia pyrifoliae Ep1/96 (Prokaryotes > Bacteria > Enterobacteria > Erwinia)
Genes are placed on KEGG's reference pathway by orthology. The organism may not use every step.
Class: Metabolism > Amino acid metabolism

Arginine succinyltransferase pathway, arginine => glutamate (module M00879, complete in this genome)
Step 1: L-Arginine => N2-Succinyl-L-arginine. Succinyl-CoA + L-Arginine <=> CoA + N2-Succinyl-L-arginine (R00832, EC 2.3.1.109). Catalysed by arginine N-succinyltransferase: astA (EpC_19460).
Step 2: N2-Succinyl-L-arginine => N2-Succinyl-L-ornithine. N2-Succinyl-L-arginine + 2 H2O <=> N2-Succinyl-L-ornithine + CO2 + 2 Ammonia (R04189, EC 3.5.3.23). Catalysed by succinylarginine dihydrolase: astB (EpC_19440).
Step 3: N2-Succinyl-L-ornithine => N-Succinyl-L-glutamate 5-semialdehyde. N2-Succinyl-L-ornithine + 2-Oxoglutarate <=> N-Succinyl-L-glutamate 5-semialdehyde + L-Glutamate (R04217, EC 2.6.1.81). Catalysed by succinylornithine aminotransferase: argM (EpC_19470).
Step 4: N-Succinyl-L-glutamate 5-semialdehyde => N-Succinyl-L-glutamate. N-Succinyl-L-glutamate 5-semialdehyde + NAD+ + H2O <=> N-Succinyl-L-glutamate + NADH + H+ (R05049, EC 1.2.1.71). Catalysed by succinylglutamic semialdehyde dehydrogenase: astD (EpC_19450).
Step 5: N-Succinyl-L-glutamate => L-Glutamate. N-Succinyl-L-glutamate + H2O <=> L-Glutamate + Succinate (R00411, EC 3.5.1.96). Catalysed by succinylglutamate desuccinylase: astE (EpC_19430).

Polyamine biosynthesis, arginine => agmatine => putrescine => spermidine (module M00133, complete in this genome)
Step 1: L-Arginine => Agmatine. L-Arginine <=> Agmatine + CO2 (R00566, EC 4.1.1.19). Catalysed by arginine decarboxylase: speA (EpC_29740).
Step 2: Agmatine => Putrescine. Agmatine + H2O <=> Putrescine + Urea (R01157, EC 3.5.3.11). Catalysed by agmatinase: speB (EpC_29720).
Step 3: New starting compound: S-Adenosyl-L-methionine => S-Adenosylmethioninamine. S-Adenosyl-L-methionine + H+ <=> S-Adenosylmethioninamine + CO2 (R00178, EC 4.1.1.50). Catalysed by S-adenosylmethionine decarboxylase: EpC_01130, speD (EpC_08200).
Step 4: S-Adenosylmethioninamine + Putrescine => Spermidine. S-Adenosylmethioninamine + Putrescine <=> 5'-Methylthioadenosine + Spermidine (R01920, EC 2.5.1.16). Catalysed by spermidine synthase: EpC_01140, speE (EpC_08210).

Proline biosynthesis, glutamate => proline (module M00015, complete in this genome)
Step 1: L-Glutamate => L-Glutamyl 5-phosphate. ATP + L-Glutamate <=> ADP + L-Glutamyl 5-phosphate (R00239, EC 2.7.2.11). Catalysed by glutamate 5-kinase: proB (EpC_27160).
Step 2: L-Glutamyl 5-phosphate => L-Glutamate 5-semialdehyde. L-Glutamate 5-semialdehyde + Orthophosphate + NADP+ <=> L-Glutamyl 5-phosphate + NADPH + H+ (R03313, EC 1.2.1.41). Catalysed by glutamate-5-semialdehyde dehydrogenase: proA (EpC_27150).
Step 3: L-Glutamate 5-semialdehyde <=> (S)-1-Pyrroline-5-carboxylate. L-Glutamate 5-semialdehyde <=> (S)-1-Pyrroline-5-carboxylate + H2O (R03314). Non-enzymatic.
Step 4: (S)-1-Pyrroline-5-carboxylate <=> L-Proline. L-Proline + NADP+ <=> (S)-1-Pyrroline-5-carboxylate + NADPH + H+ (R01251, EC 1.5.1.2). Catalysed by pyrroline-5-carboxylate reductase: proC (EpC_26830).

Proline degradation, proline => glutamate (module M00970, complete in this genome)
Step 1: L-Proline => (S)-1-Pyrroline-5-carboxylate. L-Proline + Quinone <=> (S)-1-Pyrroline-5-carboxylate + Hydroquinone (R01253, EC 1.5.5.2). Catalysed by RHH-type transcriptional regulator, proline utilization regulon repressor / proline dehydrogenase / delta 1-pyrroline-5-carboxylate dehydrogenase: putA (EpC_15050).
Step 2: (S)-1-Pyrroline-5-carboxylate <=> L-Glutamate 5-semialdehyde. L-Glutamate 5-semialdehyde <=> (S)-1-Pyrroline-5-carboxylate + H2O (R03314). Non-enzymatic.
Step 3: L-Glutamate 5-semialdehyde => L-Glutamate. L-Glutamate 5-semialdehyde + NADP+ + H2O <=> L-Glutamate + NADPH + H+ (R13148, EC 1.2.1.88). Catalysed by RHH-type transcriptional regulator, proline utilization regulon repressor / proline dehydrogenase / delta 1-pyrroline-5-carboxylate dehydrogenase: putA.

Further reactions
L-Arginine <=> Guanidinoacetate. L-Arginine + Glycine <=> L-Ornithine + Guanidinoacetate (R00565, EC 2.1.4.1). Catalysed by glycine amidinotransferase: hsvA (EpC_01150), hsvA (EpC_31010).
(S)-1-Pyrroline-5-carboxylate <=> L-Proline. L-Proline + NAD+ <=> (S)-1-Pyrroline-5-carboxylate + NADH + H+ (R01248, EC 1.5.1.2). Catalysed by pyrroline-5-carboxylate reductase: proC.
L-Ornithine => Putrescine. L-Ornithine <=> Putrescine + CO2 (R00670, EC 4.1.1.17). Catalysed by ornithine decarboxylase: speC (EpC_30030).
4-Aminobutanoate => 4-Guanidinobutanoate. L-Arginine + 4-Aminobutanoate <=> L-Ornithine + 4-Guanidinobutanoate (R01989, EC 2.1.4.1). Catalysed by glycine amidinotransferase: hsvA.
Putrescine => N-Acetylputrescine. Acetyl-CoA + Putrescine <=> CoA + N-Acetylputrescine (R01154, EC 2.3.1.57). Catalysed by diamine N-acetyltransferase: speG (EpC_09230).
Creatinine => N-Methylhydantoin. Creatinine + H2O <=> N-Methylhydantoin + Ammonia (R02922, EC 3.5.4.21). Catalysed by cytosine/creatinine deaminase: codA (EpC_34070).
L-Glutamate 5-semialdehyde => L-Glutamate. L-Glutamate 5-semialdehyde + NAD+ + H2O <=> L-Glutamate + NADH + H+ (R00245, EC 1.2.1.88). Catalysed by RHH-type transcriptional regulator, proline utilization regulon repressor / proline dehydrogenase / delta 1-pyrroline-5-carboxylate dehydrogenase: putA.
(S)-1-Pyrroline-5-carboxylate => L-Glutamate. (S)-1-Pyrroline-5-carboxylate + NAD+ + 2 H2O <=> L-Glutamate + NADH + H+ (R00707, EC 1.2.1.88). Catalysed by RHH-type transcriptional regulator, proline utilization regulon repressor / proline dehydrogenase / delta 1-pyrroline-5-carboxylate dehydrogenase: putA.
L-1-Pyrroline-3-hydroxy-5-carboxylate => Hydroxyproline. Hydroxyproline + NAD+ <=> L-1-Pyrroline-3-hydroxy-5-carboxylate + NADH + H+ (R03291, EC 1.5.1.2). Catalysed by pyrroline-5-carboxylate reductase: proC.
L-1-Pyrroline-3-hydroxy-5-carboxylate => Hydroxyproline. Hydroxyproline + NADP+ <=> L-1-Pyrroline-3-hydroxy-5-carboxylate + NADPH + H+ (R03293, EC 1.5.1.2). Catalysed by pyrroline-5-carboxylate reductase: proC.
L-4-Hydroxyglutamate semialdehyde => L-erythro-4-Hydroxyglutamate. L-erythro-4-Hydroxyglutamate + NADH + H+ <=> L-4-Hydroxyglutamate semialdehyde + NAD+ + H2O (R05051, EC 1.2.1.88). Catalysed by RHH-type transcriptional regulator, proline utilization regulon repressor / proline dehydrogenase / delta 1-pyrroline-5-carboxylate dehydrogenase: putA.
L-erythro-4-Hydroxyglutamate => (4R)-4-Hydroxy-2-oxoglutarate. L-erythro-4-Hydroxyglutamate + 2-Oxoglutarate <=> (4R)-4-Hydroxy-2-oxoglutarate + L-Glutamate (R05052, EC 2.6.1.1). Catalysed by aspartate aminotransferase: aspC (EpC_22570).
L-1-Pyrroline-3-hydroxy-5-carboxylate => L-erythro-4-Hydroxyglutamate. L-1-Pyrroline-3-hydroxy-5-carboxylate + NAD+ + 2 H2O <=> L-erythro-4-Hydroxyglutamate + NADH + H+ (R04444, EC 1.2.1.88). Catalysed by RHH-type transcriptional regulator, proline utilization regulon repressor / proline dehydrogenase / delta 1-pyrroline-5-carboxylate dehydrogenase: putA.
L-1-Pyrroline-3-hydroxy-5-carboxylate => L-erythro-4-Hydroxyglutamate. L-1-Pyrroline-3-hydroxy-5-carboxylate + NADP+ + 2 H2O <=> L-erythro-4-Hydroxyglutamate + NADPH + H+ (R04445, EC 1.2.1.88). Catalysed by RHH-type transcriptional regulator, proline utilization regulon repressor / proline dehydrogenase / delta 1-pyrroline-5-carboxylate dehydrogenase: putA.

Modules complete in this genome
Polyamine biosynthesis, arginine => agmatine => putrescine => spermidine (M00133)
Proline biosynthesis, glutamate => proline (M00015)
Arginine succinyltransferase pathway, arginine => glutamate (M00879)
Proline degradation, proline => glutamate (M00970)
